Nicotinate and nicotinamide metabolism in Erysipelotrichaceae bacterium 3_1_53
Subsystem of 658659.0 (lanl/friendlyNets), a genome-scale metabolic model of Erysipelotrichaceae bacterium 3_1_53. It holds 16 reactions and 13 genes.
The model file names no subsystems; reactions are grouped by the subsystem or pathway that their identifiers have in BiGG, VMH, KEGG or MetaCyc, so a group may be only a fragment of its pathway.

1. NAD+ phosphohydrolase, EC 3.6.1.22, 3.6.1.9
   H2O + NAD → AMP + 2 H+ + Nicotinamide ribonucleotide  (cytosol)
   Genes: EFP60165.1

2. Nicotinamide ribonucleotide phosphohydrolase, EC 3.1.3.5
   Nicotinamide ribonucleotide + H2O → N-Ribosylnicotinamide + Phosphate  (cytosol)
   Genes: EFP62504.1

3. N-Ribosylnicotinamide:orthophosphate ribosyltransferase, EC 2.4.2.1
   Phosphate + N-Ribosylnicotinamide ⇌ H+ + Nicotinamide + Ribose 1-phosphate  (cytosol)
   Genes: EFP63166.1 or EFP63166.1

4. Nicotinamide amidohydrolase, EC 3.5.1.19, 3.5.1.4
   Nicotinamide + H2O → Niacin + NH3  (cytosol)
   Genes: EFP61044.1

5. nicotinic acid mononucleotide pyrophosphorylase, EC 2.4.2.11, 6.3.4.21
   H2O + ATP + PRPP + Niacin → ADP + Phosphate + PPi + H+ + Nicotinate ribonucleotide  (cytosol)
   Genes: EFP61045.1

6. Nicotinate D-ribonucleotide phosphohydrolase, EC 3.1.3.5
   Nicotinate ribonucleotide + H2O → Nicotinate D-ribonucleoside + Phosphate  (cytosol)
   Genes: EFP59615.1 or EFP62504.1

7. Nicotinate D-ribonucleoside:orthophosphate ribosyltransferase, EC 2.4.2.1
   Phosphate + Nicotinate D-ribonucleoside ⇌ H+ + Niacin + Ribose 1-phosphate  (cytosol)
   Genes: EFP63166.1

8. Nicotinate D-ribonucleotide:diphosphate phosphoribosyltransferase, EC 2.4.2.11
   PPi + Nicotinate ribonucleotide ⇌ PRPP + Niacin  (cytosol)
   Genes: EFP61045.1

9. Nicotinate-nucleotide:pyrophosphate phosphoribosyltransferase (carboxylating), EC 2.4.2.19
   H+ + PRPP + Quinolinate → CO2 + PPi + Nicotinate ribonucleotide  (cytosol)
   Genes: EFP60507.1

10. Nicotinamide-D-ribonucleotide amidohydrolase, EC 3.5.1.42
   H2O + Nicotinamide ribonucleotide ⇌ NH3 + Nicotinate ribonucleotide  (cytosol)
   Genes: EFP62279.1

11. ATP:nicotinamide-nucleotide adenylyltransferase, EC 2.7.7.1, 2.7.7.18
   ATP + Nicotinate ribonucleotide ⇌ Deamido-NAD + PPi  (cytosol)
   Genes: EFP62290.1

12. deamido-NAD+:ammonia ligase (AMP-forming), EC 6.3.1.5, 6.3.5.1
   ATP + NH3 + Deamido-NAD → NAD + PPi + AMP + 2 H+  (cytosol)
   Genes: EFP62012.1 or EFP61981.1

13. ATP:nicotinamide-nucleotide adenylyltransferase, EC 2.7.7.1, 2.7.7.18
   ATP + Nicotinamide ribonucleotide → NAD + PPi  (cytosol)
   Genes: EFP62290.1

14. L-aspartate:oxygen oxidoreductase, EC 1.4.3.16
   O2 + L-Aspartate → H2O2 + H+ + Iminoaspartate  (cytosol)
   Genes: EFP60506.1

15. glycerone phosphate:iminosuccinate alkyltransferase (cyclizing), EC 2.5.1.72
   Glycerone-phosphate + Iminoaspartate → Quinolinate + 2 H2O + Phosphate  (cytosol)
   Genes: EFP60505.1

16. ATP:NAD+ 2'-phosphotransferase, EC 2.7.1.23
   ATP + NAD → NADP + ADP + H+  (cytosol)